A KEGG organism pathway
Organism: Bacillus pumilus MTCC B6033 (Prokaryotes > Bacteria > Bacilli > Bacillus)
Projected from a reference pathway through KEGG orthologs, so not all of it need apply to this organism.
Only part of this genome's gene assignments is listed here.

[Reaction sequence 1]
Step 1: ADP => dADP. dADP + Thioredoxin disulfide + H2O <=> Thioredoxin + ADP (R02017, EC 1.17.4.1). Catalysed by ribonucleoside-diphosphate reductase alpha chain: BW16_09025; ribonucleoside-diphosphate reductase beta chain: BW16_09030.
Step 2: dADP <=> dATP. ATP + dADP <=> ADP + dATP (R01137, EC 2.7.4.6). Catalysed by nucleoside-diphosphate kinase: BW16_10930.
Step 3: New starting compound: GDP => dGDP. dGDP + Thioredoxin disulfide + H2O <=> GDP + Thioredoxin (R02019, EC 1.17.4.1). Catalysed by ribonucleoside-diphosphate reductase alpha chain: BW16_09025; ribonucleoside-diphosphate reductase beta chain: BW16_09030.
Step 4: dGDP <=> dGTP. ATP + dGDP <=> ADP + dGTP (R01857, EC 2.7.4.6). Catalysed by nucleoside-diphosphate kinase: BW16_10930.
Step 5: New starting compound: CDP => dCDP. dCDP + Thioredoxin disulfide + H2O <=> Thioredoxin + CDP (R02024, EC 1.17.4.1). Catalysed by ribonucleoside-diphosphate reductase alpha chain: BW16_09025; ribonucleoside-diphosphate reductase beta chain: BW16_09030.
Step 6: dCDP <=> dCTP. ATP + dCDP <=> ADP + dCTP (R02326, EC 2.7.4.6). Catalysed by nucleoside-diphosphate kinase: BW16_10930.
Step 7: New starting compound: UDP <=> dUDP. dUDP + Thioredoxin disulfide + H2O <=> Thioredoxin + UDP (R02018, EC 1.17.4.1). Catalysed by ribonucleoside-diphosphate reductase alpha chain: BW16_09025; ribonucleoside-diphosphate reductase beta chain: BW16_09030.
Step 8: dUDP <=> dUTP. ATP + dUDP <=> ADP + dUTP (R02331, EC 2.7.4.6). Catalysed by nucleoside-diphosphate kinase: BW16_10930.

[Reaction sequence 2]
Step 1: IMP => Xanthosine 5'-phosphate. IMP + NAD+ + H2O <=> Xanthosine 5'-phosphate + NADH + H+ (R01130, EC 1.1.1.205). Catalysed by IMP dehydrogenase: BW16_00075.
Step 2: Xanthosine 5'-phosphate => GMP. ATP + Xanthosine 5'-phosphate + Ammonia <=> AMP + Diphosphate + GMP (R01230, EC 6.3.5.2). Catalysed by GMP synthase (glutamine-hydrolysing): BW16_03185. Alternatively: ATP + Xanthosine 5'-phosphate + L-Glutamine + H2O <=> AMP + Diphosphate + GMP + L-Glutamate (R01231, EC 6.3.5.2). Catalysed by GMP synthase (glutamine-hydrolysing): BW16_03185.
Step 3: GMP <=> GDP. ATP + GMP <=> ADP + GDP (R00332, EC 2.7.4.8). Catalysed by guanylate kinase: BW16_08200.
Step 4: GDP <=> GTP. ATP + GDP <=> ADP + GTP (R00330, EC 2.7.4.6). Catalysed by nucleoside-diphosphate kinase: BW16_10930.

[Reaction sequence 3]
Step 1: UMP <=> UDP. ATP + UMP <=> ADP + UDP (R00158, EC 2.7.4.22). Catalysed by uridylate kinase: pyrH (BW16_08615).
Step 2: UDP <=> UTP. ATP + UDP <=> ADP + UTP (R00156, EC 2.7.4.6). Catalysed by nucleoside-diphosphate kinase: BW16_10930.
Step 3: UTP => CTP. ATP + UTP + Ammonia <=> ADP + Orthophosphate + CTP (R00571, EC 6.3.4.2). Catalysed by CTP synthase: BW16_17845. Alternatively: ATP + UTP + L-Glutamine + H2O <=> ADP + Orthophosphate + CTP + L-Glutamate (R00573, EC 6.3.4.2). Catalysed by CTP synthase: BW16_17845.
Step 4: CTP <=> CDP. ATP + CDP <=> ADP + CTP (R00570, EC 2.7.4.6). Catalysed by nucleoside-diphosphate kinase: BW16_10930.

[Reaction sequence 4]
Step 1: IMP => N6-(1,2-Dicarboxyethyl)-AMP. GTP + IMP + L-Aspartate <=> GDP + Orthophosphate + N6-(1,2-Dicarboxyethyl)-AMP (R01135, EC 6.3.4.4). Catalysed by adenylosuccinate synthase: BW16_19630.
Step 2: N6-(1,2-Dicarboxyethyl)-AMP => AMP. N6-(1,2-Dicarboxyethyl)-AMP <=> Fumarate + AMP (R01083, EC 4.3.2.2). Catalysed by adenylosuccinate lyase: BW16_03310.
Step 3: AMP <=> ADP. ATP + AMP <=> 2 ADP (R00127, EC 2.7.4.3). Catalysed by adenylate kinase: BW16_00835.
Step 4: ADP <=> ATP. ATP + NDP <=> ADP + Nucleoside triphosphate (R00331, EC 2.7.4.6). Catalysed by nucleoside-diphosphate kinase: BW16_10930.

[Reaction sequence 5 (genes listed for only part of it)]
Step 1: UDP <=> dUDP. Reaction R02018 (BW16_09025, BW16_09030), as in step 7 of reaction sequence 1.
Step 2: dUDP <=> dUTP. Reaction R02331 (BW16_10930), as in step 8 of reaction sequence 1.
Step 3: dUTP => dUMP. Reaction R02100.
Step 4: dUMP => dTMP. dUMP + 5,10-Methylenetetrahydrofolate <=> Dihydrofolate + dTMP (R02101, EC 2.1.1.45). Catalysed by thymidylate synthase: BW16_10490.
Step 5: dTMP => dTDP. ATP + dTMP <=> ADP + dTDP (R02094, EC 2.7.4.9). Catalysed by dTMP kinase: BW16_00210.
Step 6: dTDP <=> dTTP. ATP + dTDP <=> ADP + dTTP (R02093, EC 2.7.4.6). Catalysed by nucleoside-diphosphate kinase: BW16_10930.

[Reaction sequence 6 (genes listed for only part of it)]
Step 1: AMP => IMP. Reaction R00181.
Step 2: IMP => Inosine. IMP + H2O <=> Inosine + Orthophosphate (R01126, EC 3.1.3.5). Catalysed by 5'-nucleotidase: BW16_15680; 2',3'-cyclic-nucleotide 2'-phosphodiesterase / 3'-nucleotidase / 5'-nucleotidase: cpdB (BW16_03895).
Step 3: From the substrate of step 1: AMP => Adenosine. AMP + H2O <=> Adenosine + Orthophosphate (R00183, EC 3.1.3.5). Catalysed by 5'-nucleotidase: BW16_15680; 2',3'-cyclic-nucleotide 2'-phosphodiesterase / 3'-nucleotidase / 5'-nucleotidase: cpdB.
Step 4: Adenosine => Inosine. Adenosine + H2O <=> Inosine + Ammonia (R01560, EC 3.5.4.4). Catalysed by purine-nucleoside/S-methyl-5'-thioadenosine phosphorylase / adenosine deaminase: BW16_08035.
Step 5: Inosine <=> Hypoxanthine. Inosine + Orthophosphate <=> Hypoxanthine + alpha-D-Ribose 1-phosphate (R01863, EC 2.4.2.1). Catalysed by purine-nucleoside phosphorylase: BW16_11305; purine-nucleoside phosphorylase: BW16_10330; purine-nucleoside/S-methyl-5'-thioadenosine phosphorylase / adenosine deaminase: BW16_08035.
Step 6: Hypoxanthine => Xanthine. Reaction R01768 or R01769.
Step 7: Xanthine => Urate. Reaction R02103 or R02107.

[Reaction sequence 7 (genes listed for only part of it)]
Step 1: GMP => Guanosine. GMP + H2O <=> Guanosine + Orthophosphate (R01227, EC 3.1.3.5). Catalysed by 5'-nucleotidase: BW16_15680; 2',3'-cyclic-nucleotide 2'-phosphodiesterase / 3'-nucleotidase / 5'-nucleotidase: cpdB.
Step 2: Guanosine <=> Guanine. Guanosine + Orthophosphate <=> Guanine + alpha-D-Ribose 1-phosphate (R02147, EC 2.4.2.1). Catalysed by purine-nucleoside phosphorylase: BW16_11305; purine-nucleoside phosphorylase: BW16_10330; purine-nucleoside/S-methyl-5'-thioadenosine phosphorylase / adenosine deaminase: BW16_08035.
Step 3: Guanine => Xanthine. Guanine + H2O <=> Xanthine + Ammonia (R01676, EC 3.5.4.3). Catalysed by guanine deaminase: BW16_06870.
Step 4: Xanthine => Urate. Reaction R02103 or R02107.

[Further reactions]
Adenine <=> AMP. AMP + Diphosphate <=> Adenine + 5-Phospho-alpha-D-ribose 1-diphosphate (R00190, EC 2.4.2.7). Catalysed by adenine phosphoribosyltransferase: BW16_13020.
Adenine => Hypoxanthine. Adenine + H2O <=> Hypoxanthine + Ammonia (R01244, EC 3.5.4.2). Catalysed by adenine deaminase: BW16_03400, BW16_07575.
Hypoxanthine => IMP. IMP + Diphosphate <=> Hypoxanthine + 5-Phospho-alpha-D-ribose 1-diphosphate (R01132, EC 2.4.2.8). Catalysed by hypoxanthine phosphoribosyltransferase: BW16_00420.
Deoxyguanosine => dGMP. ATP + Deoxyguanosine <=> ADP + dGMP (R01967, EC 2.7.1.113). Catalysed by deoxyguanosine kinase: BW16_00120.
dGMP => Deoxyguanosine. dGMP + H2O <=> Deoxyguanosine + Orthophosphate (R01968, EC 3.1.3.5). Catalysed by 5'-nucleotidase: BW16_15680; 2',3'-cyclic-nucleotide 2'-phosphodiesterase / 3'-nucleotidase / 5'-nucleotidase: cpdB.
Deoxyguanosine <=> Guanine. Deoxyguanosine + Orthophosphate <=> Guanine + 2-Deoxy-D-ribose 1-phosphate (R01969, EC 2.4.2.1). Catalysed by purine-nucleoside phosphorylase: BW16_11305; purine-nucleoside phosphorylase: BW16_10330.
Guanine => GMP. GMP + Diphosphate <=> Guanine + 5-Phospho-alpha-D-ribose 1-diphosphate (R01229, EC 2.4.2.22, 2.4.2.8). Catalysed by hypoxanthine phosphoribosyltransferase: BW16_00420; xanthine phosphoribosyltransferase: BW16_10635.
dGMP <=> dGDP. ATP + dGMP <=> ADP + dGDP (R02090, EC 2.7.4.8). Catalysed by guanylate kinase: BW16_08200.
Uracil => UMP. UMP + Diphosphate <=> Uracil + 5-Phospho-alpha-D-ribose 1-diphosphate (R00966, EC 2.4.2.9). Catalysed by uracil phosphoribosyltransferase: upp (BW16_17725); pyrimidine operon attenuation protein / uracil phosphoribosyltransferase: BW16_08090.
UMP => Uridine. UMP + H2O <=> Uridine + Orthophosphate (R00963, EC 3.1.3.5). Catalysed by 5'-nucleotidase: BW16_15680; 2',3'-cyclic-nucleotide 2'-phosphodiesterase / 3'-nucleotidase / 5'-nucleotidase: cpdB.
Uridine => UMP. ATP + Uridine <=> ADP + UMP (R00964, EC 2.7.1.48). Catalysed by uridine kinase: BW16_12855.
Uridine => UMP. GTP + Uridine <=> GDP + UMP (R00968, EC 2.7.1.48). Catalysed by uridine kinase: BW16_12855.
Uridine <=> Uracil. Uridine + Orthophosphate <=> Uracil + alpha-D-Ribose 1-phosphate (R01876, EC 2.4.2.2). Catalysed by pyrimidine-nucleoside phosphorylase: deoA (BW16_19000).
CMP => Cytidine. CMP + H2O <=> Cytidine + Orthophosphate (R00511, EC 3.1.3.5). Catalysed by 5'-nucleotidase: BW16_15680; 2',3'-cyclic-nucleotide 2'-phosphodiesterase / 3'-nucleotidase / 5'-nucleotidase: cpdB.
Cytidine => CMP. ATP + Cytidine <=> ADP + CMP (R00513, EC 2.7.1.48). Catalysed by uridine kinase: BW16_12855.
CMP <=> CDP. ATP + CMP <=> ADP + CDP (R00512, EC 2.7.4.25). Catalysed by CMP/dCMP kinase: BW16_11020.
Cytidine => CMP. GTP + Cytidine <=> GDP + CMP (R00517, EC 2.7.1.48). Catalysed by uridine kinase: BW16_12855.
Cytidine => Uridine. Cytidine + H2O <=> Uridine + Ammonia (R01878, EC 3.5.4.5). Catalysed by cytidine deaminase: BW16_09545, BW16_12245.
Cytidine <=> Cytosine. Cytidine + Orthophosphate <=> Cytosine + alpha-D-Ribose 1-phosphate (R02296, EC 2.4.2.2). Catalysed by pyrimidine-nucleoside phosphorylase: deoA.
dCMP => dUMP. dCMP + H2O <=> dUMP + Ammonia (R01663, EC 3.5.4.12). Catalysed by dCMP deaminase: BW16_12390.
dUMP => dUDP. ATP + dUMP <=> ADP + dUDP (R02098, EC 2.7.4.9). Catalysed by dTMP kinase: BW16_00210.
dUMP => Deoxyuridine. dUMP + H2O <=> Deoxyuridine + Orthophosphate (R02102, EC 3.1.3.5). Catalysed by 5'-nucleotidase: BW16_15680; 2',3'-cyclic-nucleotide 2'-phosphodiesterase / 3'-nucleotidase / 5'-nucleotidase: cpdB.
Deoxyuridine => dUMP. ATP + Deoxyuridine <=> ADP + dUMP (R02099, EC 2.7.1.21). Catalysed by thymidine kinase: BW16_17800.
dCMP => Deoxycytidine. dCMP + H2O <=> Deoxycytidine + Orthophosphate (R01664, EC 3.1.3.5). Catalysed by 5'-nucleotidase: BW16_15680; 2',3'-cyclic-nucleotide 2'-phosphodiesterase / 3'-nucleotidase / 5'-nucleotidase: cpdB.
Deoxycytidine => dCMP. ATP + Deoxycytidine <=> ADP + dCMP (R01666, EC 2.7.1.74). Catalysed by deoxyadenosine/deoxycytidine kinase: BW16_00115.
dCMP <=> dCDP. ATP + dCMP <=> ADP + dCDP (R01665, EC 2.7.4.25). Catalysed by CMP/dCMP kinase: BW16_11020.
Deoxycytidine => Deoxyuridine. Deoxycytidine + H2O <=> Deoxyuridine + Ammonia (R02485, EC 3.5.4.5). Catalysed by cytidine deaminase: BW16_09545, BW16_12245.
dTMP => Thymidine. dTMP + H2O <=> Thymidine + Orthophosphate (R01569, EC 3.1.3.5). Catalysed by 5'-nucleotidase: BW16_15680; 2',3'-cyclic-nucleotide 2'-phosphodiesterase / 3'-nucleotidase / 5'-nucleotidase: cpdB.
Thymidine => dTMP. ATP + Thymidine <=> ADP + dTMP (R01567, EC 2.7.1.21). Catalysed by thymidine kinase: BW16_17800.
Thymidine <=> Thymine. Thymidine + Orthophosphate <=> Thymine + 2-Deoxy-D-ribose 1-phosphate (R01570, EC 2.4.2.2). Catalysed by pyrimidine-nucleoside phosphorylase: deoA.
dTTP => dTMP. dTTP + H2O <=> dTMP + Diphosphate (R11323, EC 3.6.1.-). Catalysed by nucleoside triphosphate pyrophosphatase: BW16_13235.
Adenosine <=> Adenine. Adenosine + Orthophosphate <=> Adenine + alpha-D-Ribose 1-phosphate (R01561, EC 2.4.2.1). Catalysed by purine-nucleoside phosphorylase: BW16_11305; purine-nucleoside phosphorylase: BW16_10330; purine-nucleoside/S-methyl-5'-thioadenosine phosphorylase / adenosine deaminase: BW16_08035.
Xanthine => Xanthosine 5'-phosphate. Xanthosine 5'-phosphate + Diphosphate <=> Xanthine + 5-Phospho-alpha-D-ribose 1-diphosphate (R02142, EC 2.4.2.22, 2.4.2.8). Catalysed by hypoxanthine phosphoribosyltransferase: BW16_00420; xanthine phosphoribosyltransferase: BW16_10635.
Xanthosine 5'-phosphate => Xanthosine. Xanthosine 5'-phosphate + H2O <=> Xanthosine + Orthophosphate (R02719, EC 3.1.3.5). Catalysed by 5'-nucleotidase: BW16_15680; 2',3'-cyclic-nucleotide 2'-phosphodiesterase / 3'-nucleotidase / 5'-nucleotidase: cpdB.
Xanthosine <=> Xanthine. Xanthosine + Orthophosphate <=> Xanthine + alpha-D-Ribose 1-phosphate (R02297, EC 2.4.2.1). Catalysed by purine-nucleoside phosphorylase: BW16_11305; purine-nucleoside phosphorylase: BW16_10330.
UTP => UMP. UTP + H2O <=> UMP + Diphosphate (R00662, EC 3.6.1.-). Catalysed by nucleoside triphosphate pyrophosphatase: BW16_13235.
CTP => CMP. CTP + H2O <=> CMP + Diphosphate (R00515, EC 3.6.1.-). Catalysed by nucleoside triphosphate pyrophosphatase: BW16_13235.
XTP => Xanthosine 5'-phosphate. XTP + H2O <=> Xanthosine 5'-phosphate + Diphosphate (R02720, EC 3.6.1.66). Catalysed by XTP/dITP diphosphohydrolase: BW16_13470.
dIDP <=> dITP. ATP + dIDP <=> ADP + dITP (R03530, EC 2.7.4.6). Catalysed by nucleoside-diphosphate kinase: BW16_10930.
dITP => 2'-Deoxyinosine 5'-phosphate. dITP + H2O <=> 2'-Deoxyinosine 5'-phosphate + Diphosphate (R03531, EC 3.6.1.66). Catalysed by XTP/dITP diphosphohydrolase: BW16_13470.
2'-Deoxyinosine 5'-phosphate => Deoxyinosine. 2'-Deoxyinosine 5'-phosphate + H2O <=> Deoxyinosine + Orthophosphate (R12958, EC 3.1.3.5). Catalysed by 5'-nucleotidase: BW16_15680; 2',3'-cyclic-nucleotide 2'-phosphodiesterase / 3'-nucleotidase / 5'-nucleotidase: cpdB.
Deoxyinosine <=> Hypoxanthine. Deoxyinosine + Orthophosphate <=> Hypoxanthine + 2-Deoxy-D-ribose 1-phosphate (R02748, EC 2.4.2.1). Catalysed by purine-nucleoside phosphorylase: BW16_11305; purine-nucleoside phosphorylase: BW16_10330.
IDP <=> ITP. ATP + IDP <=> ADP + ITP (R00722, EC 2.7.4.6). Catalysed by nucleoside-diphosphate kinase: BW16_10930.
dAMP <=> dADP. ATP + dAMP <=> ADP + dADP (R01547, EC 2.7.4.3). Catalysed by adenylate kinase: BW16_00835.
dAMP => Deoxyadenosine. dAMP + H2O <=> Deoxyadenosine + Orthophosphate (R02088, EC 3.1.3.5). Catalysed by 5'-nucleotidase: BW16_15680; 2',3'-cyclic-nucleotide 2'-phosphodiesterase / 3'-nucleotidase / 5'-nucleotidase: cpdB.
Deoxyadenosine => dAMP. ATP + Deoxyadenosine <=> ADP + dAMP (R02089, EC 2.7.1.76). Catalysed by deoxyadenosine/deoxycytidine kinase: BW16_00115.
Deoxyadenosine <=> Adenine. Deoxyadenosine + Orthophosphate <=> Adenine + 2-Deoxy-D-ribose 1-phosphate (R02557, EC 2.4.2.1). Catalysed by purine-nucleoside phosphorylase: BW16_11305; purine-nucleoside phosphorylase: BW16_10330.

This pathway is Nucleotide metabolism - Bacillus pumilus MTCC B6033.
KEGG pathway bpum01232
Class: Pathway map

[Modules complete in this genome]
Adenine ribonucleotide biosynthesis, IMP => ADP,ATP (M00049)
Guanine ribonucleotide biosynthesis, IMP => GDP,GTP (M00050)
Pyrimidine ribonucleotide biosynthesis, UMP => UDP/UTP,CDP/CTP (M00052)
Deoxyribonucleotide biosynthesis, ADP/GDP/CDP/UDP => dATP/dGTP/dCTP/dUTP (M00053)
